Path2Models BMID000000141091: Various types of N-glycan biosynthesis
Organism: halophilic archaeon DL31
1 reaction and 1 gene.
The model assigns no subsystems; reactions are grouped by the KEGG pathway of their KEGG reaction, so a group may be only a fragment of its pathway. Arrows are two-way because the pipeline did not curate directions.

reaction | equation | compartment | EC | gene rule | PMID
R05976_c | Dolichyl diphosphate + MNXM9288 <=> Protein asparagine + MNXM9308 | intracellular | 2.4.99.18 | Halar_1620 | -